One subsystem of AGORA2 Acinetobacter calcoaceticus PHEA 2, a genome-scale metabolic model of Acinetobacter calcoaceticus PHEA 2, version 2.01: 6 reactions and 8 genes.

1. arabinose-5-phosphate isomerase, EC 5.3.1.13
   D-ribulose 5-phosphate(2-) ⇌ D-Arabinose 5-phosphate  (cytosol)
   Genes: g.3519.peg.3095

2. D ribose aldose ketose isomerase
   D-ribose ⇌ D-ribulose  (cytosol)
   Genes: g.3519.peg.1028

3. L-ribulose-5-phosphate 3-epimerase, EC 5.1.3.22, 5.-.-.-
   L-Ribulose 5-phosphate ⇌ L-Xylulose 5-phosphate  (cytosol)
   Genes: 871585.3.3548_38.peg

4. UDPglucoseNAD+ oxidoreductase, EC 1.1.1.22
   H2O + 2 NAD+ + UDPglucose ⇌ 3 H+ + 2 NADH + UDP-D-glucuronate  (cytosol)
   Genes: g.3519.peg.2179 or g.3519.peg.2913

5. xylose isomerase, EC 5.3.1.5
   aldehydo-D-xylose ⇌ D-xylulose  (cytosol)
   Genes: g.3519.peg.2456

6. D-Xylonate hydro-lyase, EC 4.2.1.82
   D-Xylonate → 2-Dehydro-3-deoxy-D-xylonate + H2O  (cytosol)
   Genes: (g.3519.peg.949 or g.3519.peg.254) or (g.3519.peg.254 or g.3519.peg.949)

Genes: g.3519.peg.3095, g.3519.peg.1028, 871585.3.3548_38.peg, g.3519.peg.2179, g.3519.peg.2913, g.3519.peg.2456, g.3519.peg.949, g.3519.peg.254

Subsystem: Pentose and glucuronate interconversions